A KEGG organism pathway
Organism: Klebsiella pneumoniae PMK1 (Prokaryotes > Bacteria > Enterobacteria > Klebsiella)
Projected from a reference pathway through KEGG orthologs, so not all of it need apply to this organism.

## Reaction sequence 1
(1) 3,4-Dihydroxyphenylacetate <=> 2-Hydroxy-5-carboxymethylmuconate semialdehyde. 3,4-Dihydroxyphenylacetate + Oxygen <=> 2-Hydroxy-5-carboxymethylmuconate semialdehyde (R03303, EC 1.13.11.15). Catalysed by 3,4-dihydroxyphenylacetate 2,3-dioxygenase: hpcB (PMK1_02245).
(2) 2-Hydroxy-5-carboxymethylmuconate semialdehyde <=> 5-Carboxymethyl-2-hydroxymuconate. 2-Hydroxy-5-carboxymethylmuconate semialdehyde + NAD+ + H2O <=> 5-Carboxymethyl-2-hydroxymuconate + NADH + H+ (R04418, EC 1.2.1.60). Catalysed by 5-carboxymethyl-2-hydroxymuconic-semialdehyde dehydrogenase: betB_1 (PMK1_02246).
(3) 5-Carboxymethyl-2-hydroxymuconate <=> 5-Carboxy-2-oxohept-3-enedioate (R04379, EC 5.3.3.10). Catalysed by 5-carboxymethyl-2-hydroxymuconate isomerase: hpcD (PMK1_02244).
(4) 5-Carboxy-2-oxohept-3-enedioate => 2-Hydroxyhepta-2,4-dienedioate. 5-Carboxy-2-oxohept-3-enedioate <=> 2-Hydroxyhepta-2,4-dienedioate + CO2 (R04380, EC 4.1.1.68). Catalysed by 5-oxopent-3-ene-1,2,5-tricarboxylate decarboxylase / 2-hydroxyhepta-2,4-diene-1,7-dioate isomerase: hpcE_1 (PMK1_02247), hpcE_2 (PMK1_02248).
(5) 2-Hydroxyhepta-2,4-dienedioate <=> 2-Oxohept-3-enedioate. 2-Oxohept-3-enedioate <=> 2-Hydroxyhepta-2,4-dienedioate (R04134, EC 5.3.3.-). Catalysed by 5-oxopent-3-ene-1,2,5-tricarboxylate decarboxylase / 2-hydroxyhepta-2,4-diene-1,7-dioate isomerase: hpcE_1, hpcE_2.

## Further reactions
  L-Tyrosine <=> 3-(4-Hydroxyphenyl)pyruvate. L-Tyrosine + 2-Oxoglutarate <=> 3-(4-Hydroxyphenyl)pyruvate + L-Glutamate (R00734, EC 2.6.1.1, 2.6.1.57, 2.6.1.9). Catalysed by aspartate aminotransferase: aspC (PMK1_03292); histidinol-phosphate aminotransferase: hisC (PMK1_04920); aromatic-amino-acid transaminase: tyrB_1 (PMK1_01915), tyrB_2 (PMK1_03759).
  3,4-Dihydroxyphenylacetaldehyde => 3,4-Dihydroxyphenylacetate. 3,4-Dihydroxyphenylacetaldehyde + NAD+ + H2O <=> 3,4-Dihydroxyphenylacetate + NADH + H+ (R03300, EC 1.2.1.39). Catalysed by phenylacetaldehyde dehydrogenase: feaB_1 (PMK1_02868), feaB_2 (PMK1_03782).
  Tyramine => 4-Hydroxyphenylacetaldehyde. Tyramine + H2O + Oxygen <=> 4-Hydroxyphenylacetaldehyde + Ammonia + Hydrogen peroxide (R02382, EC 1.4.3.21). Catalysed by primary-amine oxidase: maoA (PMK1_03785).
  4-Hydroxyphenylacetaldehyde <=> 4-Hydroxyphenylacetate. 4-Hydroxyphenylacetaldehyde + NAD+ + H2O <=> 4-Hydroxyphenylacetate + NADH + H+ (R02695, EC 1.2.1.39). Catalysed by phenylacetaldehyde dehydrogenase: feaB_1, feaB_2.
  4-Hydroxyphenylacetate => 3,4-Dihydroxyphenylacetate. 4-Hydroxyphenylacetate + Oxygen + NADH + H+ <=> 3,4-Dihydroxyphenylacetate + NAD+ + H2O (R02698, EC 1.14.14.9). Catalysed by 4-hydroxyphenylacetate 3-monooxygenase: hpaB (PMK1_02239); flavin reductase (NADH): hpaC (PMK1_02238).
  4-Hydroxyphenylacetaldehyde => 4-Hydroxyphenylethanol. 4-Hydroxyphenylethanol + NAD+ <=> 4-Hydroxyphenylacetaldehyde + NADH + H+ (R04304, EC 1.1.1.90). Catalysed by aryl-alcohol dehydrogenase: xylB_3 (PMK1_04288).
  2-Hydroxyhepta-2,4-dienedioate => 2,4-Dihydroxyhept-2-enedioate. 2-Hydroxyhepta-2,4-dienedioate + H2O <=> 2,4-Dihydroxyhept-2-enedioate (R06897, EC 4.2.1.-). Catalysed by 2-oxo-hept-3-ene-1,7-dioate hydratase: tesE (PMK1_02243).
  2,4-Dihydroxyhept-2-enedioate => Succinate semialdehyde. Succinate semialdehyde + Pyruvate <=> 2,4-Dihydroxyhept-2-enedioate (R01647, EC 4.1.2.52). Catalysed by 4-hydroxy-2-oxoheptanedioate aldolase: hpcH (PMK1_02242).
  Succinate semialdehyde => Succinate. Succinate semialdehyde + NAD+ + H2O <=> Succinate + NADH + H+ (R00713, EC 1.2.1.16). Catalysed by succinate-semialdehyde dehydrogenase / glutarate-semialdehyde dehydrogenase: sad_1 (PMK1_02228), gabD_1 (PMK1_02561), gabD_2 (PMK1_03352).
  Succinate semialdehyde => Succinate. Succinate semialdehyde + NADP+ + H2O <=> Succinate + NADPH + H+ (R00714, EC 1.2.1.16, 1.2.1.79). Catalysed by succinate-semialdehyde dehydrogenase / glutarate-semialdehyde dehydrogenase: sad_1, gabD_1, gabD_2.
  2-Oxohept-3-enedioate => 2,4-Dihydroxyhept-2-enedioate. 2-Oxohept-3-enedioate + H2O <=> 2,4-Dihydroxyhept-2-enedioate (R04132, EC 4.2.1.-). Catalysed by 2-oxo-hept-3-ene-1,7-dioate hydratase: tesE.
  Dopamine => 3,4-Dihydroxyphenylacetaldehyde. Dopamine + H2O + Oxygen <=> 3,4-Dihydroxyphenylacetaldehyde + Ammonia + Hydrogen peroxide (R04300, EC 1.4.3.21). Catalysed by primary-amine oxidase: maoA.
  3-Hydroxyphenylacetate => 3,4-Dihydroxyphenylacetate. 3-Hydroxyphenylacetate + Oxygen + NADH + H+ <=> 3,4-Dihydroxyphenylacetate + NAD+ + H2O (R03299, EC 1.14.14.9). Catalysed by 4-hydroxyphenylacetate 3-monooxygenase: hpaB; flavin reductase (NADH): hpaC.
  (R)-3-(4-Hydroxyphenyl)lactate <=> 3-(4-Hydroxyphenyl)pyruvate. (R)-3-(4-Hydroxyphenyl)lactate + NAD+ <=> 3-(4-Hydroxyphenyl)pyruvate + NADH + H+ (R03337, EC 1.1.1.237). Catalysed by hydroxycarboxylate dehydrogenase B: ybiC (PMK1_04453).
  (R)-3-(4-Hydroxyphenyl)lactate <=> 3-(4-Hydroxyphenyl)pyruvate. (R)-3-(4-Hydroxyphenyl)lactate + NADP+ <=> 3-(4-Hydroxyphenyl)pyruvate + NADPH + H+ (R03339, EC 1.1.1.237). Catalysed by hydroxycarboxylate dehydrogenase B: ybiC.
  3,4-Dihydroxyphenylethyleneglycol <=> 3,4-Dihydroxymandelaldehyde. 3,4-Dihydroxyphenylethyleneglycol + NAD+ <=> 3,4-Dihydroxymandelaldehyde + NADH + H+ (R04880, EC 1.1.1.1). Catalysed by S-(hydroxymethyl)glutathione dehydrogenase / alcohol dehydrogenase: frmA (PMK1_04295), frmA (PMK1_a00028); acetaldehyde dehydrogenase / alcohol dehydrogenase: adhE_4 (PMK1_04566); alcohol dehydrogenase, propanol-preferring: adhP (PMK1_04195); alcohol dehydrogenase: adhB (PMK1_01696).

Name of this pathway: Tyrosine metabolism - Klebsiella pneumoniae PMK1
KEGG pathway kpx00350
Class: Metabolism > Amino acid metabolism

## Modules complete in this genome
  Homoprotocatechuate degradation, homoprotocatechuate => 2-oxohept-3-enedioate (M00533)
